# Cardiolipin Biosynthesis CL(18:4(6Z,9Z,12Z,15Z)/18:0/22:5(7Z,10Z,13Z,16Z,19Z)/20:5(5Z,8Z,11Z,14Z,17Z)) (SMP0660195)

Organism: Rattus norvegicus
Category: Metabolite Pathway / Metabolic

## Description
Cardiolipin (CL) is an important component of the inner mitochondrial membrane where it constitutes about 20% of the total lipid composition. It is essential for the optimal function of numerous enzymes that are involved in mitochondrial energy metabolism (Wikipedia). Cardiolipin biosynthesis occurs mainly in the mitochondria, but there also exists an alternative synthesis route for CDP-diacylglycerol that takes place in the endoplasmic reticulum. This second route may supplement this pathway. All membrane-localized enzymes are coloured dark green in the image. First, dihydroxyacetone phosphate (or glycerone phosphate) from glycolysis is used by the cytosolic enzyme glycerol-3-phosphate dehydrogenase [NAD(+)] to synthesize sn-glycerol 3-phosphate. Second, the mitochondrial outer membrane enzyme glycerol-3-phosphate acyltransferase esterifies an acyl-group to the sn-1 position of sn-glycerol 3-phosphate to form 1-acyl-sn-glycerol 3-phosphate (lysophosphatidic acid or LPA). Third, the enzyme 1-acyl-sn-glycerol-3-phosphate acyltransferase converts LPA into phosphatidic acid (PA or 1,2-diacyl-sn-glycerol 3-phosphate) by esterifying an acyl-group to the sn-2 position of the glycerol backbone. PA is then transferred to the inner mitochondrial membrane to continue cardiolipin synthesis. Fourth, magnesium-dependent phosphatidate cytidylyltransferase catalyzes the conversion of PA into CDP-diacylglycerol. Fifth, CDP-diacylglycerol--glycerol-3-phosphate 3-phosphatidyltransferase synthesizes phosphatidylglycerophosphate (PGP). Sixth, phosphatidylglycerophosphatase and protein-tyrosine phosphatase dephosphorylates PGP to form phosphatidylglycerol (PG). Last, cardiolipin synthase catalyzes the synthesis of cardiolipin by transferring a phosphatidyl group from a second CDP-diacylglycerol to PG. It requires a divalent metal cation cofactor.

## References
PMID 15057822, PMID 22673903, PMID 15489334, PMID 15632090